ModelinRefCondition_cbp_c (bgoli/cbmpy-dev): Citric Acid Cycle
Organism: an organism or community that the file does not name
7 reactions.
The model file names no subsystems; reactions are grouped by the subsystem or pathway that their identifiers have in BiGG, VMH, KEGG or MetaCyc, so a group may be only a fragment of its pathway.

- NADP+ + Isocitrate → CO2 + NADPH + 2-Oxoglutarate in the cytosol. isocitrate dehydrogenase (NADP), no gene assigned.
- 2-Oxoglutarate + H+ → CO2 + Succinic semialdehyde in the cytosol. 2 oxoglutarate decarboxylase (EC 4.1.1.71), no gene assigned.
- Succinate [cytosol] + FAD [cytosol] ⇌ FADH2 [extracellular space] + Fumarate [cytosol]. Succinate dehydrogenase (EC 1.3.5.1), no gene assigned.
- H2O + Fumarate ⇌ L-Malate in the cytosol. fumarase (EC 4.2.1.2), no gene assigned.
- NAD+ + L-Malate ⇌ H+ + NADH + Oxaloacetate in the cytosol. malate dehydrogenase (EC 1.1.1.299, 1.1.1.37), no gene assigned.
- H2O + Acetyl-CoA + Oxaloacetate → H+ + CoA + Citrate in the cytosol. citrate synthase (EC 2.3.3.1, 2.3.3.16, 2.3.3.3), no gene assigned.
- ATP + CoA + Succinate ⇌ ADP + Phosphate + Succinyl-CoA in the cytosol. succinyl-CoA synthetase (ADP-forming) (EC 6.2.1.5), no gene assigned.